Cardiolipin Biosynthesis CL(22:5(7Z,10Z,13Z,16Z,19Z)/18:1(9Z)/16:0/22:5(7Z,10Z,13Z,16Z,19Z)) (SMP0322112)

Organism: Mus musculus
Category: Metabolite Pathway / Metabolic

Reactions among these elements:
1. Dihydroxyacetone phosphate + NADH => Glycerol 3-phosphate + NAD; enzyme: Glycerol-3-phosphate dehydrogenase [NAD(+)], cytoplasmic (Gpd1)
2. Clupanodonoyl-CoA + Glycerol 3-phosphate => Coenzyme A + LysoPA(22:5(7Z,10Z,13Z,16Z,19Z)/0:0); enzyme: Glycerol-3-phosphate acyltransferase (Gpam)
3. LysoPA(22:5(7Z,10Z,13Z,16Z,19Z)/0:0) + Oleoyl-CoA => PA(22:5(7Z,10Z,13Z,16Z,19Z)/18:1(9Z)) + Coenzyme A; enzyme: 1-Acyl-sn-glycerol-3-phosphate acyltransferase epsilon (Agpat5)
4. Cytidine triphosphate + PA(22:5(7Z,10Z,13Z,16Z,19Z)/18:1(9Z)) => Pyrophosphate + CDP-DG(22:5(7Z,10Z,13Z,16Z,19Z)/18:1(9Z)); enzyme: Phosphatidate cytidylyltransferase 2 (Cds2)
5. CDP-DG(22:5(7Z,10Z,13Z,16Z,19Z)/18:1(9Z)) + Glycerol 3-phosphate => PGP(22:5(7Z,10Z,13Z,16Z,19Z)/18:1(9Z)) + Cytidine monophosphate; enzyme: CDP-diacylglycerol--glycerol-3-phosphate 3-phosphatidyltransferase, mitochondrial (Pgs1)

Proteins:
Glycerol-3-phosphate dehydrogenase [NAD(+)], cytoplasmic (Gpd1, P13707); Glycerol-3-phosphate dehydrogenase [NAD(+)], cytoplasmic (Gpd1, Q5DTS5); 1-Acyl-sn-glycerol-3-phosphate acyltransferase epsilon (Agpat5, Q9D1E8); 1-acyl-sn-glycerol-3-phosphate acyltransferase epsilon (Agpat5, Q8CGN6); Phosphatidate cytidylyltransferase 2 (Cds2, Q99L43); Phosphatidate cytidylyltransferase 2 (Cds2, Q6NSU1); CDP-diacylglycerol--glycerol-3-phosphate 3-phosphatidyltransferase, mitochondrial (Pgs1, Q8BHF7); CDP-diacylglycerol--glycerol-3-phosphate 3-phosphatidyltransferase, mitochondrial (Pgs1, Q8R4R7); Phosphatidylglycerophosphatase and protein-tyrosine phosphatase 1 (Ptpmt1, Q66GT5); Phosphatidylglycerophosphatase and protein-tyrosine phosphatase 1 (Ptpmt1, Q9D622); Glycerol-3-phosphate acyltransferase; Cardiolipin synthase

Genes in the diagram:
Gpam, Crls1

Metabolites:
CDP-DG(16:0/22:5(7Z,10Z,13Z,16Z,19Z)); CDP-DG(22:5(7Z,10Z,13Z,16Z,19Z)/18:1(9Z)); Clupanodonoyl-CoA; Coenzyme A; Cytidine monophosphate; Cytidine triphosphate; Dihydroxyacetone phosphate; Glycerol 3-phosphate; Hydrogen Ion; LysoPA(22:5(7Z,10Z,13Z,16Z,19Z)/0:0); NAD; NADH; Oleoyl-CoA; PA(22:5(7Z,10Z,13Z,16Z,19Z)/18:1(9Z)); PG(16:0/16:0); PGP(22:5(7Z,10Z,13Z,16Z,19Z)/18:1(9Z)); Phosphate; Pyrophosphate; Water

Description:
Cardiolipin (CL) is an important component of the inner mitochondrial membrane where it constitutes about 20% of the total lipid composition. It is essential for the optimal function of numerous enzymes that are involved in mitochondrial energy metabolism (Wikipedia). Cardiolipin biosynthesis occurs mainly in the mitochondria, but there also exists an alternative synthesis route for CDP-diacylglycerol that takes place in the endoplasmic reticulum. This second route may supplement this pathway. All membrane-localized enzymes are coloured dark green in the image. First, dihydroxyacetone phosphate (or glycerone phosphate) from glycolysis is used by the cytosolic enzyme glycerol-3-phosphate dehydrogenase [NAD(+)] to synthesize sn-glycerol 3-phosphate. Second, the mitochondrial outer membrane enzyme glycerol-3-phosphate acyltransferase esterifies an acyl-group to the sn-1 position of sn-glycerol 3-phosphate to form 1-acyl-sn-glycerol 3-phosphate (lysophosphatidic acid or LPA). Third, the enzyme 1-acyl-sn-glycerol-3-phosphate acyltransferase converts LPA into phosphatidic acid (PA or 1,2-diacyl-sn-glycerol 3-phosphate) by esterifying an acyl-group to the sn-2 position of the glycerol backbone. PA is then transferred to the inner mitochondrial membrane to continue cardiolipin synthesis. Fourth, magnesium-dependent phosphatidate cytidylyltransferase catalyzes the conversion of PA into CDP-diacylglycerol. Fifth, CDP-diacylglycerol--glycerol-3-phosphate 3-phosphatidyltransferase synthesizes phosphatidylglycerophosphate (PGP). Sixth, phosphatidylglycerophosphatase and protein-tyrosine phosphatase dephosphorylates PGP to form phosphatidylglycerol (PG). Last, cardiolipin synthase catalyzes the synthesis of cardiolipin by transferring a phosphatidyl group from a second CDP-diacylglycerol to PG. It requires a divalent metal cation cofactor.

References:
PMID 3027100, PMID 3755721, PMID 3015943, PMID 1721057, PMID 16682971, PMID 16141072